Lactobacillus reuteri strain 114g (Tjmoutinho/Lactobacillus): Tryptophan metabolism
Organism: Limosilactobacillus reuteri
3 reactions and 2 genes.
The model file names no subsystems; reactions are grouped by the subsystem or pathway that their identifiers have in BiGG, VMH, KEGG or MetaCyc, so a group may be only a fragment of its pathway.

- H2O + NADP + 5-(2'-Formylethyl)-4,6-dihydroxypicolinate ⇌ NADPH + 2 H+ + 5-(2'-Carboxyethyl)-4,6-dihydroxypicolinate in the cytosol. rxn03366 (EC 1.2.1.-), encoded by 1598_._326_._peg_._633.
- H2O + NAD + 5-(2'-Formylethyl)-4,6-dihydroxypicolinate ⇌ NADH + 2 H+ + 5-(2'-Carboxyethyl)-4,6-dihydroxypicolinate in the cytosol. rxn03365 (EC 1.2.1.-), encoded by 1598_._326_._peg_._633.
- H2O + Indole-3-acetamide → NH3 + Indoleacetate in the cytosol. Indole-3-acetamide amidohydrolase (EC 3.5.1.4), encoded by 1598_._326_._peg_._469.